Gut microbiome atlas model msp_0564: Phenylalanine, tyrosine and tryptophan biosynthesis
Organism: [Fusobacterium] sp. CAG:439 (metagenomic species pangenome msp_0564)
15 reactions.
The model file names no subsystems; reactions are grouped by the subsystem or pathway that their identifiers have in BiGG, VMH, KEGG or MetaCyc, so a group may be only a fragment of its pathway.

reaction | equation | compartment | EC | gene rule | PMID
rxn00490: L-Arogenate hydro-lyase (decarboxylating) | H+ + Pretyrosine => H2O + CO2 + L-Phenylalanine | cytosol | 4.2.1.51, 4.2.1.91 | - | -
rxn00526: L-arogenate:NAD+ oxidoreductase | NADP + Pretyrosine => NADPH + CO2 + L-Tyrosine | cytosol | 1.3.1.43, 1.3.1.78, 1.3.1.79 | - | -
rxn01332: Phosphoenolpyruvate:D-erythrose-4-phosphate | H2O + Phosphoenolpyruvate + D-Erythrose4-phosphate => Phosphate + H+ + DAHP | cytosol | 2.5.1.54, 4.1.2.15 | - | -
rxn02212: 2-Dehydro-3-deoxy-D-arabino-heptonate 7-phosphate phosphate-lyase | DAHP => Phosphate + H+ + 5-Dehydroquinate | cytosol | 4.2.3.4, 4.6.1.3 | - | -
rxn02213: 3-Dehydroquinate hydro-lyase | 5-Dehydroquinate => H2O + 3-Dehydroshikimate | cytosol | 4.2.1.10 | - | -
rxn01739: ATP:shikimate 3-phosphotransferase | ATP + Shikimate => ADP + 3-phosphoshikimate | cytosol | 2.7.1.71 | - | -
rxn02476: Phosphoenolpyruvate:3-phosphoshikimate | Phosphoenolpyruvate + 3-phosphoshikimate <=> Phosphate + H+ + 5-O--1-Carboxyvinyl-3-phosphoshikimate | cytosol | 2.5.1.19 | - | -
rxn01255: 5-O-(1-Carboxyvinyl)-3-phosphoshikimate phosphate-lyase | 5-O--1-Carboxyvinyl-3-phosphoshikimate => Phosphate + H+ + Chorismate | cytosol | 4.2.3.5 | - | -
rxn00726: Chorismate pyruvate-lyase (amino-accepting) | NH3 + Chorismate => H2O + Pyruvate + H+ + Anthranilate | cytosol | 4.1.3.27 | - | -
rxn00791: N-(5-Phospho-D-ribosyl)anthranilate:pyrophosphate | Anthranilate + PRPP => PPi + N-5-phosphoribosyl-anthranilate | cytosol | 2.4.2.18 | - | -
rxn02508: N-(5-Phospho-beta-D-ribosyl)anthranilate ketol-isomerase | N-5-phosphoribosyl-anthranilate <=> 1-(2-carboxyphenylamino)-1-deoxyribulose 5-phosphate | cytosol | 5.3.1.24 | - | -
rxn00727: Chorismate pyruvate-lyase (amino-accepting) | L-Glutamine + Chorismate => Pyruvate + L-Glutamate + H+ + Anthranilate | cytosol | 4.1.3.27 | - | -
rxn01256: Chorismate pyruvatemutase | Chorismate => Prephenate | cytosol | 5.4.99.5 | - | -
rxn01000: Prephenate hydro-lyase (decarboxylating) | H+ + Prephenate => H2O + CO2 + Phenylpyruvate | cytosol | 4.2.1.51, 4.2.1.91 | - | -
rxn01268: Prephenate:NAD+ oxidoreductase(decarboxylating) | NAD + Prephenate => NADH + CO2 + p-hydroxyphenylpyruvate | cytosol | 1.3.1.12, 1.3.1.43, 1.3.1.52 | - | -